One subsystem of Lactobacillus acidophilus strain ATCC 53544 (Tjmoutinho/Lactobacillus), a genome-scale metabolic model of Lactobacillus acidophilus: 6 reactions and 1 gene.
The model file names no subsystems; reactions are grouped by the subsystem or pathway that their identifiers have in BiGG, VMH, KEGG or MetaCyc, so a group may be only a fragment of its pathway.

- 4-Coumaroyl-CoA + Pelargonin <=> CoA + Pelargonidin 3-O-beta-D-glucoside 5-O-(6-coumaroyl-beta-D-glucoside) in the cytosol. hydroxycinnamoyl-CoA:anthocyanidin 3,5-diglucoside 5-O-glucoside-6'''-O-hydroxycinnamoyltransferase (EC 2.3.1.153), encoded by 1579__SBML_DOTQSBML_DOT__peg_._530.
- Caffeoyl-CoA + Cyanin <=> CoA + Cyanidin 3-glucoside 5-caffeoylglucoside in the cytosol. hydroxycinnamoyl-CoA:anthocyanidin 3,5-diglucoside 5-O-glucoside-6'''-O-hydroxycinnamoyltransferase (EC 2.3.1.153), encoded by 1579__SBML_DOTQSBML_DOT__peg_._530.
- Caffeoyl-CoA + Delphin <=> CoA + Delphinidin 3-glucoside 5-caffoyl-glucoside in the cytosol. hydroxycinnamoyl-CoA:anthocyanidin 3,5-diglucoside 5-O-glucoside-6'''-O-hydroxycinnamoyltransferase (EC 2.3.1.153), encoded by 1579__SBML_DOTQSBML_DOT__peg_._530.
- 4-Coumaroyl-CoA + Delphin <=> CoA + Delphinidin 3-O-beta-D-glucoside 5-O-(6-coumaroyl-beta-D-glucoside) in the cytosol. hydroxycinnamoyl-CoA:anthocyanidin 3,5-diglucoside 5-O-glucoside-6'''-O-hydroxycinnamoyltransferase (EC 2.3.1.153), encoded by 1579__SBML_DOTQSBML_DOT__peg_._530.
- Caffeoyl-CoA + Pelargonin <=> CoA + Pelargonidin 3-glucoside 5-caffeoylglucoside in the cytosol. hydroxycinnamoyl-CoA:anthocyanidin 3,5-diglucoside 5-O-glucoside-6'''-O-hydroxycinnamoyltransferase (EC 2.3.1.153), encoded by 1579__SBML_DOTQSBML_DOT__peg_._530.
- 4-Coumaroyl-CoA + Cyanin <=> CoA + Cyanidin 3-O-beta-D-glucoside 5-O-(6-coumaroyl-beta-D-glucoside) in the cytosol. hydroxycinnamoyl-CoA:anthocyanidin 3,5-diglucoside 5-O-glucoside-6'''-O-hydroxycinnamoyltransferase (EC 2.3.1.153), encoded by 1579__SBML_DOTQSBML_DOT__peg_._530.

Subsystem: Anthocyanin biosynthesis